Methane metabolism in Lactiplantibacillus plantarum
Subsystem of Lactobacillus plantarum strain RI-191 (Tjmoutinho/Lactobacillus), a genome-scale metabolic model of Lactiplantibacillus plantarum. It holds 3 reactions and 5 genes.
The model file names no subsystems; reactions are grouped by the subsystem or pathway that their identifiers have in BiGG, VMH, KEGG or MetaCyc, so a group may be only a fragment of its pathway.

1. ATP:D-fructose-6-phosphate 1-phosphotransferase (rxn00545_c), EC 2.7.1.11
   ATP + D-fructose-6-phosphate <-> ADP + H+ + D-fructose-1,6-bisphosphate  (cytosol)
   Genes: 1590_._621_._peg_._428 or (1590_._621_._peg_._742 or 1590_._621_._peg_._859)

2. D-Fructose-1,6-bisphosphate 1-phosphohydrolase (rxn00549_c), EC 3.1.3.11
   H2O + D-fructose-1,6-bisphosphate -> Phosphate + D-fructose-6-phosphate  (cytosol)
   Genes: 1590_._621_._peg_._2143

3. D-fructose-1,6-bisphosphate D-glyceraldehyde-3-phosphate-lyase (glycerone-phosphate-forming) (rxn00786_c), EC 4.1.2.13
   D-fructose-1,6-bisphosphate <-> Glycerone-phosphate + Glyceraldehyde3-phosphate  (cytosol)
   Genes: 1590_._621_._peg_._1204